Phosphatidylethanolamine Biosynthesis PE(22:5(4Z,7Z,10Z,13Z,16Z)/22:4(7Z,10Z,13Z,16Z)) (SMP0167126, PW168795)

Organism: Rattus norvegicus
Category: Metabolite Pathway / Metabolic
Propagated by homology from SMP0015774

Summary:
Phosphatidylethanolamines (PE) are a class of phospholipids that incorporate a phosphoric acid headgroup into a diacylglycerol backbone. They are the second most abundant phospholipid in eukaryotic cell membranes, and contrary to phosphatidylcholine, it is concentrated with phosphatidylserine in the cell membrane's inner leaflet. In Homo sapiens, there exist two phosphatidylethanolamine biosynthesis pathways. In the visualization, all enzymes that are dark green in colour are membrane-localized. The first pathway synthesizes phosphatidylethanolamine from ethanolamine via the Kennedy pathway. First, the cytosol-localized enzyme choline/ethanolamine kinase catalyzes the conversion of choline into phosphocholine. Second, choline-phosphate cytidylyltransferase, localized to the endoplasmic reticulum membrane, catalyzes the conversion of phosphocholine to CDP-choline. Last, choline/ethanolaminephosphotransferase catalyzes phosphatidylcholine biosynthesis from CDP-choline. It requires either magnesium or manganese ions as cofactors. Phosphatidylethanolamine is also synthesized from phosphatidylserine at the mitochondrial inner membrane by phosphatidylserine decarboxylase. Phosphatidylserine, itself, is synthesized using a base-exchange reaction with phosphatidylcholine. This reaction is catalyzed by phosphatidylserine synthase which is located in the endoplasmic reticulum membrane.

Reactions among these elements:
1. Ethanolamine + Adenosine triphosphate => O-Phosphoethanolamine + Adenosine diphosphate + Hydrogen Ion; catalyst: Choline/ethanolamine kinase (Chka)
2. CDP-ethanolamine + DG(22:5(4Z,7Z,10Z,13Z,16Z)/22:4(7Z,10Z,13Z,16Z)/0:0) => Cytidine monophosphate + PE(22:5(4Z,7Z,10Z,13Z,16Z)/22:4(7Z,10Z,13Z,16Z)); catalyst: Choline/ethanolaminephosphotransferase
3. PC(22:5(4Z,7Z,10Z,13Z,16Z)/22:4(7Z,10Z,13Z,16Z)) + L-Serine => Choline + PS(22:5(4Z,7Z,10Z,13Z,16Z)/22:4(7Z,10Z,13Z,16Z)); catalyst: Phosphatidylserine synthase
4. PS(22:5(4Z,7Z,10Z,13Z,16Z)/22:4(7Z,10Z,13Z,16Z)) => PE(22:5(4Z,7Z,10Z,13Z,16Z)/22:4(7Z,10Z,13Z,16Z)) + Carbon dioxide; catalyst: Phosphatidylserine decarboxylase

Proteins:
Choline/ethanolamine kinase; Choline-phosphate cytidylyltransferase B; PhosphatidylSerine SYnthase; Choline/EthanolaminePhosphoTransferase

Genes in the diagram:
Etnk2, Pcyt1b, Ptdss1, Pisd, Selenoi

Metabolites:
Adenosine diphosphate; Adenosine triphosphate; Carbon dioxide; CDP-ethanolamine; Choline; Cytidine monophosphate; Cytidine triphosphate; DG(22:5(4Z,7Z,10Z,13Z,16Z)/22:4(7Z,10Z,13Z,16Z)/0:0); Ethanolamine; Hydrogen Ion; L-Serine; O-Phosphoethanolamine; PC(22:5(4Z,7Z,10Z,13Z,16Z)/22:4(7Z,10Z,13Z,16Z)); PE(22:5(4Z,7Z,10Z,13Z,16Z)/22:4(7Z,10Z,13Z,16Z)); Phosphatidylcholine; PS(22:5(4Z,7Z,10Z,13Z,16Z)/22:4(7Z,10Z,13Z,16Z)); Pyrophosphate

References:
PMID 15057822, PMID 15632090, PMID 22673903